Purine synthesis in Escherichia coli O104 H4 str 2009EL 2071
Subsystem of AGORA2 Escherichia coli O104 H4 str 2009EL 2071, a genome-scale metabolic model of Escherichia coli O104 H4 str 2009EL 2071, version 2.01. It holds 13 reactions and 13 genes.

1. adenylsuccinate lyase (ADSL1r), EC 4.3.2.2
   N6-(1,2-Dicarboxyethyl)-AMP ⇌ AMP + Fumarate  (cytosol)
   Genes: (O3O_RS15465 or WP_000423729.1) or (WP_000423729.1 or O3O_RS15465)

2. adenylosuccinate lyase (ADSL2r), EC 4.3.2.2
   (S)-2-[5-Amino-1-(5-phospho-D-ribosyl)imidazole-4-carboxamido]succinate ⇌ 5-Amino-1-(5-Phospho-D-ribosyl)imidazole-4-carboxamide + Fumarate  (cytosol)
   Genes: (WP_000423729.1 or O3O_RS15465) or (O3O_RS15465 or WP_000423729.1)

3. Phosphoribosylaminoimidazolecarboxamide Formyltransferase (AICART), EC 2.1.2.3
   10-Formyltetrahydrofolate + 5-Amino-1-(5-Phospho-D-ribosyl)imidazole-4-carboxamide ⇌ 5-Formamido-1-(5-phospho-D-ribosyl)imidazole-4-carboxamide + 5,6,7,8-Tetrahydrofolate  (cytosol)
   Genes: 1133853.3.5038_12.peg

4. IMP Cyclohydrolase (IMPC), EC 2.1.2.3, 3.5.4.10
   Water + IMP ⇌ 5-Formamido-1-(5-phospho-D-ribosyl)imidazole-4-carboxamide  (cytosol)
   Genes: 1133853.3.5038_12.peg

5. Glutamine Phosphoribosyldiphosphate Amidotransferase (GLUPRT), EC 2.4.2.14
   L-glutamine + Water + 5-Phospho-alpha-D-ribose 1-diphosphate → L-glutamate + Diphosphate + 5-Phospho-beta-D-ribosylamine  (cytosol)
   Genes: 1133853.3.1650.peg

6. phosphoribosylglycinamide synthetase (PRAGS), EC 6.3.4.13
   ATP + Glycine + 5-Phospho-beta-D-ribosylamine → ADP + N1-(5-Phospho-D-ribosyl)glycinamide + proton + hydrogenphosphate  (cytosol)
   Genes: 1133853.3.5039.peg

7. phosphoribosylglycinamide formyltransferase, irreversible (GARFTi), EC 2.1.2.2
   10-Formyltetrahydrofolate + N1-(5-Phospho-D-ribosyl)glycinamide → N2-Formyl-N1-(5-phospho-D-ribosyl)glycinamide + proton + 5,6,7,8-Tetrahydrofolate  (cytosol)
   Genes: 1133853.3.1441_3.peg or 1133853.3.2217_4.peg

8. Phosphoribosylformylglycinamidine Synthase (PRFGS), EC 6.3.5.3
   ATP + N2-Formyl-N1-(5-phospho-D-ribosyl)glycinamide + L-glutamine + Water → ADP + 2-(Formamido)-N1-(5-phospho-D-ribosyl)acetamidine + L-glutamate + proton + hydrogenphosphate  (cytosol)
   Genes: 1133853.3.1381_5_6.peg or 1133853.3.1381_5_6.peg

9. phosphoribosylaminoimidazole synthase (PRAIS), EC 6.3.3.1
   ATP + 2-(Formamido)-N1-(5-phospho-D-ribosyl)acetamidine → ADP + 5-amino-1-(5-phospho-D-ribosyl)imidazole + 2 proton + hydrogenphosphate  (cytosol)
   Genes: 1133853.3.1442_8.peg

10. Phosphoribosylaminoimidazole carboxylase (AIRC4), EC 4.1.1.21
   5-amino-1-(5-phospho-D-ribosyl)imidazole + ATP + Bicarbonate → 5-amino-1-(5-phospho-D-ribosyl)imidazole-4-carboxylate + ADP + proton + hydrogenphosphate  (cytosol)
   Genes: 1133853.3.3994_9.peg

11. phosphoribosylaminoimidazolesuccinocarboxamide synthase (PRASCSi), EC 6.3.2.6
   5-amino-1-(5-phospho-D-ribosyl)imidazole-4-carboxylate + L-aspartate + ATP → (S)-2-[5-Amino-1-(5-phospho-D-ribosyl)imidazole-4-carboxamido]succinate + ADP + proton + hydrogenphosphate  (cytosol)
   Genes: 1133853.3.1467_10.peg

12. GAR transformylase-T (GART), EC 2.1.2.-
   ATP + Formate + N1-(5-Phospho-D-ribosyl)glycinamide → ADP + N2-Formyl-N1-(5-phospho-D-ribosyl)glycinamide + proton + hydrogenphosphate  (cytosol)
   Genes: O3O_RS11100

13. Insosine Kinase (INSK), EC 2.7.1.73
   ATP + Inosine → ADP + proton + IMP  (cytosol)
   Genes: O3O_RS20275

Genes: O3O_RS15465, WP_000423729.1, 1133853.3.5038_12.peg, 1133853.3.3994_9.peg, 1133853.3.1441_3.peg, 1133853.3.2217_4.peg, O3O_RS11100, 1133853.3.1650.peg, O3O_RS20275, 1133853.3.5039.peg, 1133853.3.1442_8.peg, 1133853.3.1467_10.peg, 1133853.3.1381_5_6.peg